# Cobalamin transport and metabolism - Mycobacterium intracellulare subsp. yongonense
KEGG pathway myo04980
Organism: Mycobacterium intracellulare subsp. yongonense (Prokaryotes > Bacteria > Actinomycetota > Mycobacterium)
The steps and any description are KEGG's general ones. This genome's genes are matched to them by orthology.
Class: Organismal Systems > Digestive system

Interactions and regulation (reference wiring, genes placed by orthology):
* Key: -> activation, -| inhibition, => induced expression, =| repressed expression, --- binding, -+- dissociation, ..> indirect effect, -/- lost interaction, ... state change.
* OEM_13970 [MMAB] -> Cob(II)alamin (binding/association)
* Cobamide coenzyme -> OEM_30470 [MUT]/OEM_30480 [MUT]
* Cobamide coenzyme --- OEM_30460 [MMAA]/OEM_07330 [MMAA]
* OEM_30460 [MMAA]/OEM_07330 [MMAA] --- OEM_30470 [MUT]/OEM_30480 [MUT]

Genes:
* OEM_13970: hypothetical protein [K00798; EC 2.5.1.17]
* OEM_30460: arginine/ornithine transport system ATPase [K07588; EC 3.6.5.-]
* OEM_07330: hypothetical protein [K07588; EC 3.6.5.-]
* OEM_30470: methylmalonyl-CoA mutase [K01847; EC 5.4.99.2]
* OEM_30480: methylmalonyl-CoA mutase, small subunit [K01847; EC 5.4.99.2]
* OEM_22230: B12-dependent methionine synthase [K00548; EC 2.1.1.13]
